Pathway: Nucleotide metabolism - Rhagoletis zephyria (snowberry fruit fly)
KEGG pathway rze01232
Organism: Rhagoletis zephyria (snowberry fruit fly) (Eukaryotes > Animals > Insects > Diptera)
The steps and any description are KEGG's general ones. This genome's genes are matched to them by orthology.
Class: Pathway map

## Deoxyribonucleotide biosynthesis, ADP/GDP/CDP/UDP => dATP/dGTP/dCTP/dUTP (module M00053, complete in this genome)
1. ADP => dADP. dADP + Thioredoxin disulfide + H2O <=> Thioredoxin + ADP (R02017, EC 1.17.4.1). Catalysed by ribonucleoside-diphosphate reductase subunit M1: RnrL (108378285); ribonucleoside-diphosphate reductase subunit M2: RnrS (108362267).
2. dADP <=> dATP. ATP + dADP <=> ADP + dATP (R01137, EC 2.7.4.6). Catalysed by nucleoside-diphosphate kinase: 108356556, 108367104, nmdyn-D6 (108378206), nmdyn-D7 (108380337), awd (108381995).
3. New starting compound: GDP => dGDP. dGDP + Thioredoxin disulfide + H2O <=> GDP + Thioredoxin (R02019, EC 1.17.4.1). Catalysed by ribonucleoside-diphosphate reductase subunit M1: RnrL; ribonucleoside-diphosphate reductase subunit M2: RnrS.
4. dGDP <=> dGTP. ATP + dGDP <=> ADP + dGTP (R01857, EC 2.7.4.6). Catalysed by nucleoside-diphosphate kinase: 108356556, 108367104, nmdyn-D6, nmdyn-D7, awd.
5. New starting compound: CDP => dCDP. dCDP + Thioredoxin disulfide + H2O <=> Thioredoxin + CDP (R02024, EC 1.17.4.1). Catalysed by ribonucleoside-diphosphate reductase subunit M1: RnrL; ribonucleoside-diphosphate reductase subunit M2: RnrS.
6. dCDP <=> dCTP. ATP + dCDP <=> ADP + dCTP (R02326, EC 2.7.4.6). Catalysed by nucleoside-diphosphate kinase: 108356556, 108367104, nmdyn-D6, nmdyn-D7, awd.
7. New starting compound: UDP <=> dUDP. dUDP + Thioredoxin disulfide + H2O <=> Thioredoxin + UDP (R02018, EC 1.17.4.1). Catalysed by ribonucleoside-diphosphate reductase subunit M1: RnrL; ribonucleoside-diphosphate reductase subunit M2: RnrS.
8. dUDP <=> dUTP. ATP + dUDP <=> ADP + dUTP (R02331, EC 2.7.4.6). Catalysed by nucleoside-diphosphate kinase: 108356556, 108367104, nmdyn-D6, nmdyn-D7, awd.

## Adenine ribonucleotide degradation, AMP => Urate (module M00958, complete in this genome)
1. AMP => IMP. AMP + H2O <=> IMP + Ammonia (R00181, EC 3.5.4.6). Catalysed by AMP deaminase: AMPdeam (108364915).
2. IMP => Inosine. IMP + H2O <=> Inosine + Orthophosphate (R01126, EC 3.1.3.5). Catalysed by 5'-nucleotidase: LOC108362704 (108362704), Nt5b (108368171), 108373359, 108376914; 5'-nucleotidase: 108374684.
3. From the substrate of step 1: AMP => Adenosine. AMP + H2O <=> Adenosine + Orthophosphate (R00183, EC 3.1.3.5). Catalysed by 5'-nucleotidase: LOC108362704, Nt5b, 108373359, 108376914; 5'-nucleotidase: 108374684.
4. Adenosine => Inosine. Adenosine + H2O <=> Inosine + Ammonia (R01560, EC 3.5.4.4). Catalysed by adenosine deaminase: 108383180; adenosine deaminase CECR1: 108374998, 108375000, Adgf-D (108378416), 108379778, 108379779.
5. Inosine <=> Hypoxanthine. Inosine + Orthophosphate <=> Hypoxanthine + alpha-D-Ribose 1-phosphate (R01863, EC 2.4.2.1). Catalysed by purine-nucleoside phosphorylase: 108355493, 108380532.
6. Hypoxanthine => Xanthine. Hypoxanthine + NAD+ + H2O <=> Xanthine + NADH + H+ (R01768, EC 1.17.1.4). Catalysed by xanthine dehydrogenase/oxidase: LOC108358837 (108358837), LOC108365857 (108365857), LOC108368616 (108368616), ry (108370996), LOC108376465 (108376465). Alternatively: Hypoxanthine + Oxygen + H2O <=> Xanthine + Hydrogen peroxide (R01769, EC 1.17.3.2). Catalysed by xanthine dehydrogenase/oxidase: LOC108358837, LOC108365857, LOC108368616, ry, LOC108376465.
7. Xanthine => Urate. Xanthine + NAD+ + H2O <=> Urate + NADH + H+ (R02103, EC 1.17.1.4). Catalysed by xanthine dehydrogenase/oxidase: LOC108358837, LOC108365857, LOC108368616, ry, LOC108376465. Alternatively: Xanthine + H2O + Oxygen <=> Urate + Hydrogen peroxide (R02107, EC 1.17.3.2). Catalysed by xanthine dehydrogenase/oxidase: LOC108358837, LOC108365857, LOC108368616, ry, LOC108376465.

## Pyrimidine deoxyribonucleotide biosynthesis, UDP => dTTP (module M00938, complete in this genome)
1. UDP <=> dUDP. Reaction R02018 (RnrL, RnrS), as in step 7 of module M00053.
2. dUDP <=> dUTP. Reaction R02331 (108356556, 108367104, nmdyn-D6, nmdyn-D7, awd), as in step 8 of module M00053.
3. dUTP => dUMP. dUTP + H2O <=> dUMP + Diphosphate (R02100, EC 3.6.1.23). Catalysed by dUTP diphosphatase: dUTPase (108366114), 108374419.
4. dUMP => dTMP. dUMP + 5,10-Methylenetetrahydrofolate <=> Dihydrofolate + dTMP (R02101, EC 2.1.1.45). Catalysed by thymidylate synthase: Ts (108357634).
5. dTMP => dTDP. ATP + dTMP <=> ADP + dTDP (R02094, EC 2.7.4.9). Catalysed by dTMP kinase: LOC108372077 (108372077).
6. dTDP <=> dTTP. ATP + dTDP <=> ADP + dTTP (R02093, EC 2.7.4.6). Catalysed by nucleoside-diphosphate kinase: 108356556, 108367104, nmdyn-D6, nmdyn-D7, awd.

## Adenine ribonucleotide biosynthesis, IMP => ADP,ATP (module M00049, complete in this genome)
1. IMP => N6-(1,2-Dicarboxyethyl)-AMP. GTP + IMP + L-Aspartate <=> GDP + Orthophosphate + N6-(1,2-Dicarboxyethyl)-AMP (R01135, EC 6.3.4.4). Catalysed by adenylosuccinate synthase: 108355260, Adss (108365487), 108379040.
2. N6-(1,2-Dicarboxyethyl)-AMP => AMP. N6-(1,2-Dicarboxyethyl)-AMP <=> Fumarate + AMP (R01083, EC 4.3.2.2). Catalysed by adenylosuccinate lyase: 108354335, 108373385, 108380150.
3. AMP <=> ADP. ATP + AMP <=> 2 ADP (R00127, EC 2.7.4.3). Catalysed by adenylate kinase: Ak2 (108361528), Ak1 (108367639), 108379539, 108381229; adenylate kinase: Ak6 (108361111). Alternatively: Nucleoside triphosphate + AMP <=> NDP + ADP (R00333, EC 2.7.4.10). Catalysed by nucleoside-triphosphate--adenylate kinase: Ak3 (108368137).
4. ADP <=> ATP. ATP + NDP <=> ADP + Nucleoside triphosphate (R00331, EC 2.7.4.6). Catalysed by nucleoside-diphosphate kinase: 108356556, 108367104, nmdyn-D6, nmdyn-D7, awd.

## Guanine ribonucleotide biosynthesis, IMP => GDP,GTP (module M00050, complete in this genome)
1. IMP => Xanthosine 5'-phosphate. IMP + NAD+ + H2O <=> Xanthosine 5'-phosphate + NADH + H+ (R01130, EC 1.1.1.205). Catalysed by IMP dehydrogenase: 108376448, ras (108379001), 108379786.
2. Xanthosine 5'-phosphate => GMP. ATP + Xanthosine 5'-phosphate + Ammonia <=> AMP + Diphosphate + GMP (R01230, EC 6.3.5.2). Catalysed by GMP synthase (glutamine-hydrolysing): bur (108355593), 108369961, 108380416. Alternatively: ATP + Xanthosine 5'-phosphate + L-Glutamine + H2O <=> AMP + Diphosphate + GMP + L-Glutamate (R01231, EC 6.3.5.2). Catalysed by GMP synthase (glutamine-hydrolysing): bur, 108369961, 108380416.
3. GMP <=> GDP. ATP + GMP <=> ADP + GDP (R00332, EC 2.7.4.8). Catalysed by guanylate kinase: 108359950, 108362428, 108371039.
4. GDP <=> GTP. ATP + GDP <=> ADP + GTP (R00330, EC 2.7.4.6). Catalysed by nucleoside-diphosphate kinase: 108356556, 108367104, nmdyn-D6, nmdyn-D7, awd.

## Pyrimidine ribonucleotide biosynthesis, UMP => UDP/UTP,CDP/CTP (module M00052, complete in this genome)
1. UMP <=> UDP. ATP + UMP <=> ADP + UDP (R00158, EC 2.7.4.14). Catalysed by UMP-CMP kinase: Cmpk (108360500), 108375442.
2. UDP <=> UTP. ATP + UDP <=> ADP + UTP (R00156, EC 2.7.4.6). Catalysed by nucleoside-diphosphate kinase: 108356556, 108367104, nmdyn-D6, nmdyn-D7, awd.
3. UTP => CTP. ATP + UTP + Ammonia <=> ADP + Orthophosphate + CTP (R00571, EC 6.3.4.2). Catalysed by CTP synthase: 108356801, Ctps (108363740). Alternatively: ATP + UTP + L-Glutamine + H2O <=> ADP + Orthophosphate + CTP + L-Glutamate (R00573, EC 6.3.4.2). Catalysed by CTP synthase: 108356801, Ctps.
4. CTP <=> CDP. ATP + CDP <=> ADP + CTP (R00570, EC 2.7.4.6). Catalysed by nucleoside-diphosphate kinase: 108356556, 108367104, nmdyn-D6, nmdyn-D7, awd.

## Guanine ribonucleotide degradation, GMP => Urate (module M00959, complete in this genome)
1. GMP => Guanosine. GMP + H2O <=> Guanosine + Orthophosphate (R01227, EC 3.1.3.5). Catalysed by 5'-nucleotidase: LOC108362704, Nt5b, 108373359, 108376914; 5'-nucleotidase: 108374684.
2. Guanosine <=> Guanine. Guanosine + Orthophosphate <=> Guanine + alpha-D-Ribose 1-phosphate (R02147, EC 2.4.2.1). Catalysed by purine-nucleoside phosphorylase: 108355493, 108380532.
3. Guanine => Xanthine. Guanine + H2O <=> Xanthine + Ammonia (R01676, EC 3.5.4.3). Catalysed by guanine deaminase: 108359409, 108381621.
4. Xanthine => Urate. Reaction R02103 (LOC108358837, LOC108365857, LOC108368616, ry, LOC108376465), as in step 7 of module M00958. Alternatively: Reaction R02107 (LOC108358837, LOC108365857, LOC108368616, ry, LOC108376465), as in step 7 of module M00958.

## Further reactions
- Adenine <=> AMP. AMP + Diphosphate <=> Adenine + 5-Phospho-alpha-D-ribose 1-diphosphate (R00190, EC 2.4.2.7). Catalysed by adenine phosphoribosyltransferase: 108354420, Aprt (108363164).
- Hypoxanthine => IMP. IMP + Diphosphate <=> Hypoxanthine + 5-Phospho-alpha-D-ribose 1-diphosphate (R01132, EC 2.4.2.8). Catalysed by hypoxanthine phosphoribosyltransferase: 108375742.
- GDP => GMP. GDP + H2O <=> GMP + Orthophosphate (R00328, EC 3.6.1.6). Catalysed by soluble calcium-activated nucleotidase 1: 108355026, 108372677, 108377396.
- GMP => IMP. IMP + Ammonia + NADP+ <=> GMP + NADPH + H+ (R01134, EC 1.7.1.7). Catalysed by GMP reductase: LOC108376520 (108376520), 108380557.
- Deoxyguanosine => dGMP. ATP + Deoxyguanosine <=> ADP + dGMP (R01967, EC 2.7.1.145). Catalysed by deoxynucleoside kinase: dnk (108355448).
- dGMP => Deoxyguanosine. dGMP + H2O <=> Deoxyguanosine + Orthophosphate (R01968, EC 3.1.3.5, 3.1.3.89). Catalysed by 5'-nucleotidase: LOC108362704, Nt5b, 108373359, 108376914; 5'-deoxynucleotidase: 108358851; 5'-nucleotidase: 108374684.
- Deoxyguanosine <=> Guanine. Deoxyguanosine + Orthophosphate <=> Guanine + 2-Deoxy-D-ribose 1-phosphate (R01969, EC 2.4.2.1). Catalysed by purine-nucleoside phosphorylase: 108355493, 108380532.
- Guanine => GMP. GMP + Diphosphate <=> Guanine + 5-Phospho-alpha-D-ribose 1-diphosphate (R01229, EC 2.4.2.8). Catalysed by hypoxanthine phosphoribosyltransferase: 108375742.
- dGMP <=> dGDP. ATP + dGMP <=> ADP + dGDP (R02090, EC 2.7.4.8). Catalysed by guanylate kinase: 108359950, 108362428, 108371039.
- UMP => Uridine. UMP + H2O <=> Uridine + Orthophosphate (R00963, EC 3.1.3.5). Catalysed by 5'-nucleotidase: LOC108362704, Nt5b, 108373359, 108376914; 5'-nucleotidase: 108374684.
- Uridine => UMP. ATP + Uridine <=> ADP + UMP (R00964, EC 2.7.1.48). Catalysed by uridine kinase: LOC108356930 (108356930), l(2)k01209 (108359290), Uck (108369581), 108376720.
- Uridine => UMP. GTP + Uridine <=> GDP + UMP (R00968, EC 2.7.1.48). Catalysed by uridine kinase: LOC108356930, l(2)k01209, Uck, 108376720.
- Uridine <=> Uracil. Uridine + Orthophosphate <=> Uracil + alpha-D-Ribose 1-phosphate (R01876, EC 2.4.2.3). Catalysed by uridine phosphorylase: LOC108362063 (108362063), LOC108363993 (108363993), LOC108364734 (108364734), 108381434.
- CMP => Cytidine. CMP + H2O <=> Cytidine + Orthophosphate (R00511, EC 3.1.3.5, 3.1.3.91). Catalysed by 5'-nucleotidase: LOC108362704, Nt5b, 108373359, 108376914; 5'-nucleotidase: 108374684; 7-methylguanosine nucleotidase: cN-IIIB (108368247).
- Cytidine => CMP. ATP + Cytidine <=> ADP + CMP (R00513, EC 2.7.1.48). Catalysed by uridine kinase: LOC108356930, l(2)k01209, Uck, 108376720.
- CMP <=> CDP. ATP + CMP <=> ADP + CDP (R00512, EC 2.7.4.14). Catalysed by UMP-CMP kinase: Cmpk, 108375442.
- Cytidine => CMP. GTP + Cytidine <=> GDP + CMP (R00517, EC 2.7.1.48). Catalysed by uridine kinase: LOC108356930, l(2)k01209, Uck, 108376720.
- Cytidine => Uridine. Cytidine + H2O <=> Uridine + Ammonia (R01878, EC 3.5.4.5). Catalysed by cytidine deaminase: 108361281, 108361282, 108369591.
- dCMP => dUMP. dCMP + H2O <=> dUMP + Ammonia (R01663, EC 3.5.4.12). Catalysed by dCMP deaminase: 108379737.
- dUMP => dUDP. ATP + dUMP <=> ADP + dUDP (R02098, EC 2.7.4.9). Catalysed by dTMP kinase: LOC108372077.
- dUMP => Deoxyuridine. dUMP + H2O <=> Deoxyuridine + Orthophosphate (R02102, EC 3.1.3.5, 3.1.3.89). Catalysed by 5'-nucleotidase: LOC108362704, Nt5b, 108373359, 108376914; 5'-deoxynucleotidase: 108358851; 5'-nucleotidase: 108374684.
- Deoxyuridine => dUMP. ATP + Deoxyuridine <=> ADP + dUMP (R02099, EC 2.7.1.145). Catalysed by deoxynucleoside kinase: dnk.
- dCMP => Deoxycytidine. dCMP + H2O <=> Deoxycytidine + Orthophosphate (R01664, EC 3.1.3.5, 3.1.3.89). Catalysed by 5'-nucleotidase: LOC108362704, Nt5b, 108373359, 108376914; 5'-deoxynucleotidase: 108358851; 5'-nucleotidase: 108374684.
- Deoxycytidine => dCMP. ATP + Deoxycytidine <=> ADP + dCMP (R01666, EC 2.7.1.145). Catalysed by deoxynucleoside kinase: dnk.
- dCMP <=> dCDP. ATP + dCMP <=> ADP + dCDP (R01665, EC 2.7.4.14). Catalysed by UMP-CMP kinase: Cmpk, 108375442.
- Deoxycytidine => Deoxyuridine. Deoxycytidine + H2O <=> Deoxyuridine + Ammonia (R02485, EC 3.5.4.5). Catalysed by cytidine deaminase: 108361281, 108361282, 108369591.
- dTMP => Thymidine. dTMP + H2O <=> Thymidine + Orthophosphate (R01569, EC 3.1.3.5, 3.1.3.89). Catalysed by 5'-nucleotidase: LOC108362704, Nt5b, 108373359, 108376914; 5'-deoxynucleotidase: 108358851; 5'-nucleotidase: 108374684.
- Thymidine => dTMP. ATP + Thymidine <=> ADP + dTMP (R01567, EC 2.7.1.145). Catalysed by deoxynucleoside kinase: dnk.
- Adenosine <=> AMP. ATP + Adenosine <=> ADP + AMP (R00185, EC 2.7.1.20). Catalysed by adenosine kinase: 108354343, Adk2 (108363315), LOC108368947 (108368947).
- Adenosine <=> Adenine. Adenosine + Orthophosphate <=> Adenine + alpha-D-Ribose 1-phosphate (R01561, EC 2.4.2.1). Catalysed by purine-nucleoside phosphorylase: 108355493, 108380532.
- Xanthine => Xanthosine 5'-phosphate. Xanthosine 5'-phosphate + Diphosphate <=> Xanthine + 5-Phospho-alpha-D-ribose 1-diphosphate (R02142, EC 2.4.2.8). Catalysed by hypoxanthine phosphoribosyltransferase: 108375742.
- Xanthosine 5'-phosphate => Xanthosine. Xanthosine 5'-phosphate + H2O <=> Xanthosine + Orthophosphate (R02719, EC 3.1.3.5). Catalysed by 5'-nucleotidase: LOC108362704, Nt5b, 108373359, 108376914; 5'-nucleotidase: 108374684.
- Xanthosine <=> Xanthine. Xanthosine + Orthophosphate <=> Xanthine + alpha-D-Ribose 1-phosphate (R02297, EC 2.4.2.1). Catalysed by purine-nucleoside phosphorylase: 108355493, 108380532.
- ATP => ADP. ATP + H2O <=> ADP + Orthophosphate (R00086, EC 3.6.1.15). Catalysed by nucleoside-triphosphatase: 108368643.
- XTP => Xanthosine 5'-phosphate. XTP + H2O <=> Xanthosine 5'-phosphate + Diphosphate (R02720, EC 3.6.1.66). Catalysed by XTP/dITP diphosphohydrolase: 108355935, 108364499.
- dIDP <=> dITP. ATP + dIDP <=> ADP + dITP (R03530, EC 2.7.4.6). Catalysed by nucleoside-diphosphate kinase: 108356556, 108367104, nmdyn-D6, nmdyn-D7, awd.
- dITP => 2'-Deoxyinosine 5'-phosphate. dITP + H2O <=> 2'-Deoxyinosine 5'-phosphate + Diphosphate (R03531, EC 3.6.1.66). Catalysed by XTP/dITP diphosphohydrolase: 108355935, 108364499.
- 2'-Deoxyinosine 5'-phosphate => Deoxyinosine. 2'-Deoxyinosine 5'-phosphate + H2O <=> Deoxyinosine + Orthophosphate (R12958, EC 3.1.3.5, 3.1.3.89). Catalysed by 5'-nucleotidase: LOC108362704, Nt5b, 108373359, 108376914; 5'-deoxynucleotidase: 108358851; 5'-nucleotidase: 108374684.
- Deoxyinosine <=> Hypoxanthine. Deoxyinosine + Orthophosphate <=> Hypoxanthine + 2-Deoxy-D-ribose 1-phosphate (R02748, EC 2.4.2.1). Catalysed by purine-nucleoside phosphorylase: 108355493, 108380532.
- IDP <=> ITP. ATP + IDP <=> ADP + ITP (R00722, EC 2.7.4.6). Catalysed by nucleoside-diphosphate kinase: 108356556, 108367104, nmdyn-D6, nmdyn-D7, awd.
- IDP => IMP. IDP + H2O <=> IMP + Orthophosphate (R00961, EC 3.6.1.6). Catalysed by soluble calcium-activated nucleotidase 1: 108355026, 108372677, 108377396.
- dAMP <=> dADP. ATP + dAMP <=> ADP + dADP (R01547, EC 2.7.4.3). Catalysed by adenylate kinase: Ak2, Ak1, 108379539, 108381229; adenylate kinase: Ak6.
- dAMP => Deoxyadenosine. dAMP + H2O <=> Deoxyadenosine + Orthophosphate (R02088, EC 3.1.3.5, 3.1.3.89). Catalysed by 5'-nucleotidase: LOC108362704, Nt5b, 108373359, 108376914; 5'-deoxynucleotidase: 108358851; 5'-nucleotidase: 108374684.
- Deoxyadenosine => dAMP. ATP + Deoxyadenosine <=> ADP + dAMP (R02089, EC 2.7.1.145). Catalysed by deoxynucleoside kinase: dnk.
- Deoxyadenosine => Deoxyinosine. Deoxyadenosine + H2O <=> Deoxyinosine + Ammonia (R02556, EC 3.5.4.4). Catalysed by adenosine deaminase: 108383180; adenosine deaminase CECR1: 108374998, 108375000, Adgf-D, 108379778, 108379779.
- Deoxyadenosine <=> Adenine. Deoxyadenosine + Orthophosphate <=> Adenine + 2-Deoxy-D-ribose 1-phosphate (R02557, EC 2.4.2.1). Catalysed by purine-nucleoside phosphorylase: 108355493, 108380532.

## Modules complete in this genome
- Adenine ribonucleotide biosynthesis, IMP => ADP,ATP (M00049)
- Guanine ribonucleotide biosynthesis, IMP => GDP,GTP (M00050)
- Pyrimidine ribonucleotide biosynthesis, UMP => UDP/UTP,CDP/CTP (M00052)
- Deoxyribonucleotide biosynthesis, ADP/GDP/CDP/UDP => dATP/dGTP/dCTP/dUTP (M00053)
- Pyrimidine deoxyribonucleotide biosynthesis, UDP => dTTP (M00938)
- Guanine ribonucleotide degradation, GMP => Urate (M00959)
- Adenine ribonucleotide degradation, AMP => Urate (M00958)
